Purine metabolism in an organism or community that the file does not name
Subsystem of gapfilled_cpd00345_c0 (C-CoMP-STC/GEM-mit1002), a genome-scale metabolic model of an organism or community that the file does not name. It holds 79 reactions and 54 genes.
The model file names no subsystems; reactions are grouped by the subsystem or pathway that their identifiers have in BiGG, VMH, KEGG or MetaCyc, so a group may be only a fragment of its pathway.

reaction | equation | compartment | EC | gene rule | PMID
rxn01962_c0: XTP pyrophosphohydrolase | H2O + XTP => PPi + 2 H+ + XMP | cytosol | 3.6.1.-, 3.6.1.19, 3.6.1.66 | 916 | -
rxn00917_c0: Xanthosine-5'-phosphate:L-glutamine amido-ligase (AMP-forming) | H2O + ATP + L-Glutamine + XMP => PPi + AMP + L-Glutamate + 3 H+ + GMP | cytosol | 6.3.5.2 | 2680 or 2680 | -
rxn00913_c0: Guanosine 5'-monophosphate phosphohydrolase | H2O + GMP => Phosphate + Guanosine | cytosol | 3.1.3.5 | 684 or 849 or 498 | -
rxn01226_c0: Guanosine ribohydrolase | H2O + Guanosine <=> D-Ribose + Guanine | cytosol | 3.2.2.1, 3.2.2.8 | 2886 | -
rxn01545_c0: Xanthosine ribohydrolase | H2O + Xanthosine <=> D-Ribose + XAN | cytosol | 3.2.2.1, 3.2.2.8 | 2886 | -
rxn01299_c0: Inosine ribohydrolase | H2O + Inosine <=> D-Ribose + HYXN | cytosol | 3.2.2.1, 3.2.2.2, 3.2.2.8 | 2886 | -
rxn00836_c0: IMP:diphosphate phospho-D-ribosyltransferase | PRPP + HYXN => PPi + H+ + IMP | cytosol | 2.4.2.8 | 1584 | -
rxn00838_c0: IMP:L-aspartate ligase (GDP-forming) | GTP + L-Aspartate + IMP => Phosphate + GDP + 2 H+ + Adenylosuccinate | cytosol | 6.3.4.4 | 516 | -
rxn00800_c0: N6-(1,2-dicarboxyethyl)AMP AMP-lyase (fumarate-forming) | Adenylosuccinate <=> AMP + Fumarate | cytosol | 4.3.2.2 | 1750 or 1750 | -
rxn03136_c0: 1-(5'-Phosphoribosyl)-5-amino-4-(N-succinocarboxamide)-imidazole AMP-lyase | SAICAR <=> H+ + Fumarate + AICAR | cytosol | 4.3.2.2 | 1750 | -
rxn03039_c0: 1-(5'-Phosphoribosyl)-5-amino-4-imidazolecarboxamide:pyrophosphate phosphoribosyltransferase | PPi + H+ + AICAR <=> PRPP + 5-Amino-4-imidazolecarboxyamide | cytosol | 2.4.2.7 | 2569 | -
rxn00139_c0: AMP:diphosphate phospho-D-ribosyltransferase | PRPP + Adenine => PPi + AMP + H+ | cytosol | 2.4.2.7, 2.4.2.8 | 2569 | -
rxn00790_c0: 5-phosphoribosylamine:diphosphate phospho-alpha-D-ribosyltransferase (glutamate-amidating) | H2O + L-Glutamine + PRPP => PPi + L-Glutamate + H+ + 5-Phosphoribosylamine | cytosol | 2.4.2.14 | 2439 | -
rxn02895_c0: 5-Phospho-D-ribosylamine:glycine ligase (ADP-forming) | ATP + Glycine + 5-Phosphoribosylamine => ADP + Phosphate + H+ + GAR | cytosol | 6.3.4.13 | 3840 | -
rxn03004_c0: 10-Formyltetrahydrofolate:5'-phosphoribosylglycinamide formyltransferase | 10-Formyltetrahydrofolate + GAR <=> H+ + Tetrahydrofolate + N-Formyl-GAR | cytosol | 2.1.2.2 | 2135 | -
rxn03137_c0: 10-Formyltetrahydrofolate:5'-phosphoribosyl-5-amino-4-imidazolecarboxamide formyltransferase | 10-Formyltetrahydrofolate + AICAR <=> Tetrahydrofolate + FAICAR | cytosol | 2.1.2.3 | 3838 | -
rxn00832_c0: IMP 1,2-hydrolase (decyclizing) | H2O + IMP <=> FAICAR | cytosol | 2.1.2.3, 3.5.4.10 | 3838 | -
rxn03084_c0: 5'-Phosphoribosylformylglycinamide:L-glutamine amido-ligase (ADP-forming) | H2O + ATP + L-Glutamine + N-Formyl-GAR => ADP + Phosphate + L-Glutamate + H+ + 5'-Phosphoribosylformylglycinamidine | cytosol | 6.3.5.3 | 1000 and 1000 | -
rxn02937_c0: 2-(Formamido)-N1-(5-phosphoribosyl)acetamidine cyclo-ligase (ADP-forming) | ATP + 5'-Phosphoribosylformylglycinamidine => ADP + Phosphate + H+ + AIR | cytosol | 6.3.3.1 | 2134 | -
rxn05114_c0: 5-amino-1-(5-phospho-D-ribosyl)imidazole:carbon-dioxide ligase (ADP-forming) | ATP + H2CO3 + AIR => ADP + Phosphate + H+ + 5-phosphoribosyl-5-carboxyaminoimidazole | cytosol | 6.3.4.18 | 506 | -
rxn05115_c0: 5-carboxyamino-1-(5-phospho-D-ribosyl)imidazole carboxymutase | 5-phosphoribosyl-5-carboxyaminoimidazole <=> 5'-Phosphoribosyl-4-carboxy-5-aminoimidazole | cytosol | 5.4.99.18 | 505 | -
rxn03147_c0: 1-(5-Phosphoribosyl)-5-amino-4-carboxyimidazole:L-aspartate ligase (ADP-forming) | ATP + L-Aspartate + 5'-Phosphoribosyl-4-carboxy-5-aminoimidazole => ADP + Phosphate + H+ + SAICAR | cytosol | 6.3.2.6 | 2120 | -
rxn00915_c0: GMP:diphosphate 5-phospho-alpha-D-ribosyltransferase | PRPP + Guanine => PPi + H+ + GMP | cytosol | 2.4.2.22, 2.4.2.7, 2.4.2.8 | 1584 | -
rxn00239_c0: ATP:GMP phosphotransferase | ATP + H+ + GMP <=> ADP + GDP | cytosol | 2.7.4.8 | 101 | -
rxn00831_c0: Inosine 5'-monophosphate phosphohydrolase | H2O + IMP => Phosphate + Inosine | cytosol | 3.1.3.5, 3.1.3.99 | 849 or 498 or 684 | -
rxn00834_c0: IMP:NAD+ oxidoreductase | H2O + NAD + IMP <=> NADH + H+ + XMP | cytosol | 1.1.1.205 | 2681 | -
rxn01961_c0: Xanthosine 5'-phosphate phosphohydrolase | H2O + XMP => Phosphate + Xanthosine | cytosol | 3.1.3.5 | 684 or 849 or 498 | -
rxn01297_c0: hypoxanthine:NAD+ oxidoreductase | H2O + NAD + HYXN <=> NADH + H+ + XAN | cytosol | 1.17.1.4 | 1511 or 1511 or 1510 or 2831 | -
rxn01522_c0: xanthine:NAD+ oxidoreductase | H2O + NAD + XAN => NADH + H+ + Urate | cytosol | 1.1.1.204, 1.17.1.4 | 2831 or (1510 and 1511 and 1511) | -
rxn01523_c0: Urate:oxygen oxidoreductase | H2O + O2 + Urate => H2O2 + 5-Hydroxyisourate | cytosol | 1.7.3.3 | - | -
rxn04453_c0: 5-Hydroxyisourate amidohydrolase | H2O + 5-Hydroxyisourate => H+ + 5-Hydroxy-2-oxo-4-ureido-2,5-dihydro-1H-imidazole-5-carboxylate | cytosol | 3.5.2.17 | 1507 | -
rxn24134_c0: 5-hydroxy-2-oxo-4-ureido-2,5-dihydro-1H-imidazole-5-carboxylate carboxy-lyase [(S)-allantoin-forming] | H+ + 5-Hydroxy-2-oxo-4-ureido-2,5-dihydro-1H-imidazole-5-carboxylate => CO2 + (S)-(+)-allantoin | cytosol | 4.1.1.97 | 1508 | -
rxn15334_c0: (S)(+)-Allantoin amidohydrolase | H2O + (S)-(+)-allantoin => H+ + Allantoate | cytosol | 3.5.2.5 | - | -
rxn01747_c0: allantoate amidinohydrolase (decarboxylating) | H2O + 2 H+ + Allantoate <=> CO2 + NH3 + Ureidoglycine | cytosol | 3.5.3.9 | - | -
rxn04457_c0: rxn04457 | 5-Hydroxy-2-oxo-4-ureido-2,5-dihydro-1H-imidazole-5-carboxylate => CO2 + (R)-Allantoin | cytosol | - | - | -
rxn16356_c0: urate,NADH:oxygen oxidoreductase (5-hydroxyisourate forming) | NADH + O2 + H+ + Urate => H2O + NAD + 5-Hydroxyisourate | cytosol | 1.14.13.113 | - | -
rxn00926_c0: Adenine aminohydrolase | H2O + H+ + Adenine <=> NH3 + HYXN | cytosol | 3.5.4.2 | - | -
rxn01358_c0: inosine:phosphate alpha-D-ribosyltransferase | HYXN + Ribose 1-phosphate => Phosphate + Inosine | cytosol | 2.4.2.1, 2.4.2.15 | - | -
rxn01225_c0: Guanine aminohydrolase | H2O + H+ + Guanine => NH3 + XAN | cytosol | 3.5.4.3 | 1506 | -
rxn01548_c0: guanosine:phosphate alpha-D-ribosyltransferase | Guanine + Ribose 1-phosphate => Phosphate + Guanosine | cytosol | 2.4.2.1, 2.4.2.15 | - | -
rxn00097_c0: ATP:AMP phosphotransferase | ATP + AMP + H+ <=> 2 ADP | cytosol | 2.7.4.3 | 2561 | -
rxn00237_c0: ATP:GDP phosphotransferase | ATP + GDP <=> ADP + GTP | cytosol | 2.7.4.6 | 2695 | -
rxn00132_c0: Adenosine 5'-monophosphate phosphohydrolase | H2O + AMP => Phosphate + Adenosine | cytosol | 3.1.3.5 | 684 or 3870 | -
rxn01137_c0: Adenosine aminohydrolase | H2O + H+ + Adenosine => NH3 + Inosine | cytosol | 3.5.4.4 | 1516 or 2845 | -
rxn01138_c0: Adenosine:phosphate alpha-D-ribosyltransferase | Phosphate + Adenosine <=> Adenine + Ribose 1-phosphate | cytosol | 2.4.2.1 | - | -
rxn00095_c0: P1,P4-bis(5'-adenosyl)-tetraphosphate nucleotidebisphosphohydrolase | H2O + AppppA => 2 ADP | cytosol | 3.6.1.41 | 759 | -
rxn00236_c0: GDP phosphohydrolase | H2O + GDP => Phosphate + 2 H+ + GMP | cytosol | 3.6.1.42, 3.6.1.5, 3.6.1.6 | 476 | -
rxn00775_c0: ADPribose ribophosphohydrolase | H2O + ADPribose => AMP + 2 H+ + ribose-5-phosphate | cytosol | 3.6.1.-, 3.6.1.13, 3.6.1.21 | 651 or 1417 | -
rxn05231_c0: 2'-Deoxyadenosine 5'-diphosphate:oxidized-thioredoxin 2'-oxidoreductase | ADP + trdrd => H2O + dADP + trdox | cytosol | 1.17.4.1 | 2111 or 2110 | -
rxn01127_c0: ATP:dAMP phosphotransferase | ATP + H+ + dAMP <=> ADP + dADP | cytosol | 2.7.4.11, 2.7.4.3 | 2561 | -
rxn00840_c0: dATP:pyruvate 2-O-phosphotransferase | Pyruvate + dATP <=> Phosphoenolpyruvate + H+ + dADP | cytosol | 2.7.1.40 | 2326 | -
rxn01354_c0: dGTP:pyruvate 2-O-phosphotransferase | Pyruvate + dGTP <=> Phosphoenolpyruvate + H+ + dGDP | cytosol | 2.7.1.40 | 2326 | -
rxn01509_c0: ATP:(d)GMP phosphotransferase | ATP + H+ + dGMP <=> ADP + dGDP | cytosol | 2.7.4.12, 2.7.4.8 | 101 | -
rxn01353_c0: ATP:dGDP phosphotransferase | ATP + dGDP <=> ADP + dGTP | cytosol | 2.7.4.6 | 2695 | -
rxn01352_c0: dGTP triphosphohydrolase | H2O + dGTP <=> Deoxyguanosine + Triphosphate | cytosol | 3.1.5.1 | 2224 | -
rxn01351_c0: 2'-Deoxyguanosine 5'-triphosphate diphosphohydrolase | H2O + dGTP => PPi + 2 H+ + dGMP | cytosol | 3.6.1.-, 3.6.1.19 | 775 | -
rxn01445_c0: 2'-Deoxyguanosine 5'-monophosphate phosphohydrolase | H2O + dGMP => Phosphate + Deoxyguanosine | cytosol | 3.1.3.5 | 684 or 849 or 498 | -
rxn00839_c0: ATP:dADP phosphotransferase | ATP + dADP <=> ADP + dATP | cytosol | 2.7.4.6 | 2695 | -
rxn00379_c0: ATP:sulfate adenylyltransferase | ATP + Sulfate => PPi + APS | cytosol | 2.7.7.4 | 1235 or 1232 | -
rxn00361_c0: ATP:adenylylsulfate 3'-phosphotransferase | ATP + APS => ADP + 3-phosphoadenylylsulfate + H+ | cytosol | 2.7.1.25 | 1234 | -
rxn00304_c0: GTP:pyruvate 2-O-phosphotransferase | Pyruvate + GTP => GDP + Phosphoenolpyruvate + H+ | cytosol | 2.7.1.40 | 2326 | -
rxn00303_c0: ATP:GTP 3'-diphosphotransferase | ATP + GTP => AMP + 2 H+ + Guanosine 5'-triphosphate,3'-diphosphate | cytosol | 2.7.6.5 | 103 or 774 | -
rxn02449_c0: Guanosine 3'-diphosphate 5'-triphosphate 5'-phosphohydrolase | H2O + Guanosine 5'-triphosphate,3'-diphosphate => Phosphate + H+ + Guanosine 3',5'-bis(diphosphate) | cytosol | 3.6.1.11, 3.6.1.40 | 498 | -
rxn00242_c0: guanosine-3',5'-bis(diphosphate) 3'-diphosphohydrolase | H2O + Guanosine 3',5'-bis(diphosphate) => PPi + GDP | cytosol | 3.1.7.2 | 103 | -
rxn00065_c0: ATP diphosphate-lyase (cyclizing; 3',5'-cyclic-AMP-forming) | ATP => PPi + H+ + cAMP | cytosol | 4.6.1.1 | 404 or 2823 | -
rxn00140_c0: Adenosine 3',5'-phosphate 5'-nucleotidohydrolase | H2O + cAMP <=> AMP + H+ | cytosol | 3.1.4.17, 3.1.4.53 | 653 | -
rxn00241_c0: GTP phosphohydrolase (vesicle-releasing) | H2O + GTP => Phosphate + GDP + H+ | cytosol | 3.6.1.15, 3.6.1.5, 3.6.5.1 | 481 | -
rxn01507_c0: 2'-Deoxyadenosine 5'-monophosphate phosphohydrolase | H2O + dAMP => Phosphate + Deoxyadenosine | cytosol | 3.1.3.5 | 684 or 849 or 498 | -
rxn01858_c0: Deoxyadenosine aminohydrolase | H2O + H+ + Deoxyadenosine => NH3 + Deoxyinosine | cytosol | 3.5.4.4 | 1516 or 2845 | -
rxn00301_c0: GTP diphosphohydrolase (diphosphate-forming) | H2O + GTP => PPi + 2 H+ + GMP | cytosol | 3.6.1.19, 3.6.1.8 | 775 | -
rxn05233_c0: 2'-Deoxyguanosine 5'-diphosphate:oxidized-thioredoxin 2'-oxidoreductase | GDP + trdrd => H2O + dGDP + trdox | cytosol | 1.17.4.1 | 2127 or 500 or 1266 or 2111 or 2110 | -
rxn00063_c0: ATP diphosphohydrolase (diphosphate-forming) | H2O + ATP => PPi + AMP + 2 H+ | cytosol | 3.6.1.8 | 775 | -
rxn02517_c0: ATP:dIDP phosphotransferase | ATP + dIDP <=> ADP + dITP | cytosol | 2.7.4.6 | 2695 | -
rxn02518_c0: 2'-Deoxyinosine-5'-triphosphate pyrophosphohydrolase | H2O + dITP => PPi + 2 H+ + dIMP | cytosol | 3.6.1.-, 3.6.1.19 | 916 | -
rxn00327_c0: (S)-ureidoglycolate amidohydrolase (decarboxylating) | H2O + 2 H+ + Ureidoglycolate => CO2 + 2 NH3 + Glyoxalate | cytosol | 3.5.1.116, 3.5.3.19 | - | -
rxn01139_c0: adenosine 3'-phosphate phosphohydrolase | H2O + 3'-AMP => Phosphate + Adenosine | cytosol | 3.1.3.6 | - | -
rxn00514_c0: Inosine 5'-triphosphate pyrophosphohydrolase | H2O + ITP => PPi + 2 H+ + IMP | cytosol | 3.6.1.-, 3.6.1.19, 3.6.1.8 | 916 | -
rxn00515_c0: ATP:IDP phosphotransferase | ATP + IDP <=> ADP + ITP | cytosol | 2.7.4.6 | 2695 | -
rxn00513_c0: ITP phosphohydrolase | H2O + ITP => Phosphate + H+ + IDP | cytosol | 3.6.1.-, 3.6.1.15, 3.6.1.5 | 3869 | -